One subsystem of I48 (AGStecher/OMM12-Resource), a genome-scale metabolic model of Bacteroides caecimuris: 4 reactions and 1 gene.

reaction | equation | compartment | EC | gene rule | PMID
rxn03391 | S-Adenosyl-L-methionine + 2-Hexaprenyl-6-methoxy-1,4-benzoquinone => H+ + S-Adenosyl-homocysteine + 2-Hexaprenyl-3-methyl-6-methoxy-1,4-benzoquinone | cytosol | 2.1.1.201 | QQR18561_1 | -
rxn03397_c0 | S-Adenosyl-L-methionine + 2-Octaprenyl-6-methoxy-1,4-benzoquinone => H+ + S-Adenosyl-homocysteine + 2-Octaprenyl-3-methyl-6-methoxy-1,4-benzoquinone | cytosol | 2.1.1.201 | QQR18561_1 | -
2-Octaprenyl-6-methoxy-benzoquinol methylase | S-Adenosyl-L-methionine + 2-Octaprenyl-6-methoxy-1,4-benzoquinol => H+ + S-Adenosyl-homocysteine + 2-Octaprenyl3-methyl-6-methoxy- 1,4-benzoquinol | cytosol | 2.1.1.201 | QQR18561_1 | -
R08774 | S-Adenosyl-L-methionine + 2-Polyprenyl-6-methoxy-1,4-benzoquinone => H+ + S-Adenosyl-homocysteine + 2-Polyprenyl-3-methyl-6-methoxy-1,4-benzoquinone | cytosol | 2.1.1.201 | QQR18561_1 | -

Subsystem: ubiquinol-8 biosynthesis (prokaryotic)